AGORA2 Enterococcus faecium 1231410, a genome-scale metabolic model of Enterococcus faecium 1231410: subsystems with one or two reactions

- 2-Chloro-cis,cis-muconate + proton <-> Hydrochloric Acid + trans-4-Carboxymethylenebut-2-en-4-olide in the cytosol. 2-chloro-2,5-dihydro-5-oxofuran-2-acetate lyase (decyclizing), encoded by E6A31_RS06445 or WP_002311832.1.
- 2-Chloro-2,5-dihydro-5-oxofuran-2-acetate <-> 3-Chloro-cis,cis-muconate + proton in the cytosol. (2R)-2-chloro-2,5-dihydro-5-oxofuran-2-acetate lyase (ring-opening), encoded by WP_002311832.1 or E6A31_RS06445.
Subsystem: Chlorocyclohexane and chlorobenzene degradation

- 2-Hydroxymuconate <-> 4-Oxalocrotonate in the cytosol. 4-oxalocrotonate tautomerase (EC 5.3.2.6), encoded by EFTG_RS17045 or E6A31_RS04380.
- 2-Carboxy-2,5-dihydro-5-oxofuran-2-acetate + proton -> 5-Oxo-4,5-dihydrofuran-2-acetate + Carbon dioxide in the cytosol. 4-carboxymuconolactone decarboxylase (EC 4.1.1.44), encoded by EFTG_RS19915 or WP_002296337.1.
Subsystem: Benzoate degradation

- 4-nitrophenyl phosphate(2-) + Water -> proton + hydrogenphosphate + 4-Hydroxynitrobenzene, p-Nitrophenol in the cytosol. 4-Nitrophenyl phosphate phosphohydrolase (EC 3.1.3.1, 3.1.3.2, 3.1.3.41), encoded by WP_025476954.1 or WP_002288584.1.
- Aryl dialkyl phosphate + Water <-> Dialkyl phosphate + proton + Phenol in the cytosol. Aryl dialkyl phosphate hydrolase, encoded by WP_002288430.1 or EFTG_RS06800 or EFTG_RS0105630.
Subsystem: Aminobenzoate degradation

- (S)-2-Acetolactate + proton -> (R)-Acetoin + Carbon dioxide in the cytosol. acetolactate decarboxylase (EC 4.1.1.5), encoded by EFTG_RS19305.
- (R)-Acetoin + Coenzyme A + Nicotinamide adenine dinucleotide <-> Acetaldehyde + Acetyl-CoA + proton + Nicotinamide adenine dinucleotide - reduced in the cytosol. acetoin dehydrogenase complex (EC 2.3.1.190), no gene assigned.
Subsystem: Butanoate metabolism

- (2-Aminoethyl)phosphonate + Pyruvate -> L-alanine + Phosphonoacetaldehyde in the cytosol. 2 aminoethylphosphonate pyruvate transaminase (EC 2.6.1.37), encoded by EFTG_RS06805.
Subsystem: Phosphonate and phosphinate metabolism

- Acyl coenzyme A + 1-Alkenylglycerophosphocholine <-> Choline plasmalogen + Coenzyme A + proton in the cytosol. Acyl-CoA:1-O-alk-1-enyl-glycero-3-phosphocholine 2-O-acyltransferase, encoded by E6A31_RS06245.
Subsystem: Ether lipid metabolism

- O-Acetyl-L-serine + trans-Zeatin <-> Acetate + proton + Lupinate in the cytosol. O-Acetyl-L-serine acetate-lyase (adding N6-substituted adenine), encoded by aroF.
Subsystem: Zeatin biosynthesis

- Biuret + Water <-> Allophanate + Ammonium in the cytosol. biuret amidohydrolase, encoded by EFTG_RS18530 or def or def or EFTG_RS13770.
- Biuret + Water + proton <-> Carbon dioxide + Ammonium + Urea in the cytosol. Biuret amidohydrolase, encoded by EFTG_RS13770 or def or def or EFTG_RS18530.
Subsystem: Atrazine degradation

- (3S)-Citryl-CoA <-> Acetyl-CoA + proton + Oxaloacetate in the cytosol. (3S)-citryl-CoA oxaloacetate-lyase (acetyl-CoA-forming), encoded by WP_002289159.1.
- 2-Oxobutanoate + Carbon dioxide <-> proton + Methyloxaloacetate in the cytosol. methyloxaloacetate carboxy-lyase (2-oxobutanoate-forming), encoded by EFTG_RS14070 or WP_002288232.1.
Subsystem: C5-branched dibasic acid metabolism

- 4-Methylmuconolactone <-> 3-Methylmuconolactone in the cytosol. 4-Carboxymethyl-4-methylbut-2-en-1,4-olide methylmutase, encoded by purE.
Subsystem: Toluene degradation

- Coproporphyrinogen III + 2 proton + O2 -> 2 Carbon dioxide + 2 Water + Protoporphyrinogen IX in the cytosol. Coproporphyrinogen Oxidase (O2 Required) (EC 1.3.3.3), encoded by EFTG_RS06945.
Subsystem: Heme synthesis

- Water + Lactulose -> D-Fructose + D-Galactose in the cytosol. B-galactosidase (Lactulose), encoded by 565660.4.609_13.peg or 565660.4.610_14.peg.
Subsystem: Heparan sulfate degradation

- Geranyl diphosphate + Water <-> (3R)-Linalool + Diphosphate in the cytosol. geranyl-diphosphate diphosphate-lyase [(3R)-linalool-forming], encoded by EFTG_RS16195 or mgsA.
- Water + Nicotinamide adenine dinucleotide + trans-Citral <-> Geranic acid + 2 proton + Nicotinamide adenine dinucleotide - reduced in the cytosol. geranial:NAD+ oxidoreductase, encoded by E6A31_RS02070 or EFTG_RS09990.
Subsystem: Geraniol degradation

- ATP + L-glutamate + tRNA (Glu) -> AMP + L-Glutamyl-tRNA(Glu) + Diphosphate in the cytosol. Glutamyl-tRNA synthetase (EC 6.1.1.17), encoded by EFTG_RS18355.
Subsystem: tRNA Charging

- gibberellin A1(1-) + Water -> GA2 + D-Galactose in the cytosol. Beta-Galactosidase (EC 3.2.1.23), encoded by EFTG_RS19720 or E6A31_RS07475.
Subsystem: Glycosphingolipid metabolism

- 5(S)-HPETE(1-) + 2 Reduced glutathione -> 5(S)-HETE + Oxidized glutathione + Water in the cytosol. Glutathione Peroxidase (EC 1.11.1.9), encoded by E6A31_RS02015.
Subsystem: Arachidonic acid metabolism

- Water + Isochorismate -> 2,3-Dihydro-2,3-dihydroxybenzoate + Pyruvate in the cytosol. isochorismatase (EC 3.3.2.1), encoded by E6A31_RS06975 or E6A31_RS02330 or E6A31_RS02235 or WP_002286292.1 or EFTG_RS07550 or EFTG_RS10145.
Subsystem: Biosynthesis of siderophore group nonribosomal peptides

- Protein serine <-> [Protein]-D-serine in the cytosol. [Protein]-L-serine epimerase, encoded by EFTG_RS08580 or racE.
- ATP + Protein histidine -> ADP + proton + Protein N-pros-phosphohistidine in the cytosol. ATP:protein-L-histidine N(pi)-phosphotransferase, encoded by E6A31_RS11830 or EFTG_RS15050.
Subsystem: Histone phosphorylation

- cis-2-Methyl-5-isopropylhexa-2,5-dienal + Water + Nicotinamide adenine dinucleotide <-> cis-2-Methyl-5-isopropylhexa-2,5-dienoic acid + 2 proton + Nicotinamide adenine dinucleotide - reduced in the cytosol. cis-2-Methyl-5-isopropylhexa-2,5-dienal dehydrogenase, encoded by EFTG_RS09990 or E6A31_RS02070.
- Water + Nicotinamide adenine dinucleotide + trans-2-Methyl-5-isopropylhexa-2,5-dienal <-> 2 proton + Nicotinamide adenine dinucleotide - reduced + trans-2-Methyl-5-isopropylhexa-2,5-dienoic acid in the cytosol. trans-2-Methyl-5-isopropylhexa-2,5-dienal dehydrogenase, encoded by E6A31_RS02070 or EFTG_RS09990.
Subsystem: Limonene and pinene degradation

- Water + N-Methyl-2-oxoglutaramate <-> 2-Oxoglutarate + methylammonium in the cytosol. N-Methyl-2-oxoglutaramate methylamidohydrolase, encoded by E6A31_RS07100.
Subsystem: Primary amine metabolism

- proton + Oxaloacetate -> Carbon dioxide + Pyruvate in the cytosol. Oxaloacetate Decarboxylase (EC 1.1.1.38, 1.1.1.40, 4.1.1.-, 4.1.1.3), encoded by WP_002288232.1 or EFTG_RS14070.
- ATP + D-glycerate -> 3-Phospho-D-glycerate + ADP + proton in the cytosol. ATP:(R)-Glycerate 3-Phosphotransferase Ec:2.7.1.31, encoded by EFTG_RS10700 or EFTG_RS07295 or EFTG_RS18830 or E6A31_RS13310 or E6A31_RS02790.
Subsystem: Unassigned

- (Z)-Phenylacetaldehyde oxime <-> Benzyl cyanide + Water in the cytosol. (Z)-phenylacetaldehyde-oxime hydro-lyase, encoded by EFTG_RS13875 or alr.
Subsystem: Cyanoamino acid metabolism

- Water + Phosphonoacetaldehyde -> Acetaldehyde + hydrogenphosphate in the cytosol. phosphonoacetaldehyde hydrolase (EC 3.11.1.1), encoded by EFTG_RS0105630 or EFTG_RS06800 or WP_002288430.1.
Subsystem: Aminophosphonate metabolism

- Water + Diphosphate -> proton + 2 hydrogenphosphate in the cytosol. Inorganic Diphosphatase (EC 3.6.1.1), encoded by E6A31_RS05330 or EFTG_RS09215.
Subsystem: Oxidative phosphorylation

- Water + Pheophorbide a <-> Carbon dioxide + methanol + Pyropheophorbide a in the cytosol. pheophorbide-a hydrolase (decarboxylating), encoded by WP_002285998.1 or EFTG_RS17620.
Subsystem: Porphyrin and chlorophyll metabolism

- ATP + Lipoate <-> lipoyl-AMP(1-) + Diphosphate in the cytosol. RE1944 (EC 2.3.1.65), encoded by EFTG_RS11195.
Subsystem: Lipoate metabolism

- 1,2-Dehydroreticulinium + Nicotinamide adenine dinucleotide phosphate - reduced <-> Nicotinamide adenine dinucleotide phosphate + (R)-Reticuline in the cytosol. (R)-reticuline:NADP+ oxidoreductase, encoded by E6A31_RS08320 or WP_002288856.1.
- 5-Hydroxyxanthotoxin + S-Adenosyl-L-methionine <-> S-Adenosyl-L-homocysteine + 5,8-Dimethoxypsoralen + proton in the cytosol. S-Adenosyl-L-methionine:5-hydroxyfuranocoumarin O-methyltransferase, encoded by E6A31_RS11835.
Subsystem: Isoquinoline alkaloid biosynthesis

- Water + Sedoheptulose 1,7-bisphosphate -> hydrogenphosphate + Sedoheptulose 7-phosphate in the cytosol. Sedoheptulose 1,7-bisphosphate 1-phosphohydrolase, encoded by EFTG_RS19660 or EFTG_RS0106060.
Subsystem: Carbon fixation in photosynthetic organisms

- Water + Hypotaurine + Nicotinamide adenine dinucleotide <-> proton + Nicotinamide adenine dinucleotide - reduced + Taurine in the cytosol. Hypotaurine:NAD+ Oxidoreductase, encoded by gor.
- L-arginine + Taurine <-> Ornithine + Taurocyamine in the cytosol. L-arginine:taurine amidinotransferase, encoded by E6A31_RS07135 or EFTG_RS07515.
Subsystem: Taurine and hypotaurine metabolism

- 4a-hydroxytetrahydrobiopterin -> 6,7-dihydrobiopterin + Water in the cytosol. Tetrahydrobiopterin-4A-Carbinolamine Dehydratase, encoded by WP_002288608.1.
Subsystem: Tetrahydrobiopterin metabolism

- N-[(R)-pantothenoyl]-L-cysteinate + ATP <-> N-((R)-4-Phosphopantothenoyl)-L-cysteine + ADP + proton in the cytosol. ATP:Pantothenate 4-Phosphotransferase (EC 2.7.1.33), encoded by EFTG_RS13190.
Subsystem: CoA catabolism

- Nicotinamide adenine dinucleotide + 5beta-cholestane-3alpha,7alpha,26-triol <-> proton + Nicotinamide adenine dinucleotide - reduced + 3alpha,7alpha-dihydroxy-5beta-cholestan-26-al in the cytosol. Alcohol Dehydrogenase Bile Acid Biosynthesis, encoded by E6A31_RS07060 or E6A31_RS07065 or E6A31_RS00955 or WP_002287572.1 or E6A31_RS02965 or EFTG_RS16065 or EFTG_RS13970 or E6A31_RS13330.
Subsystem: Bile acid synthesis